Lactobacillus delbrueckii subsp. bulgaricus CNCM I-1632 (Tjmoutinho/Lactobacillus): Sphingolipid metabolism
Organism: Lactobacillus delbrueckii subsp. bulgaricus
3 reactions and 2 genes.
The model file names no subsystems; reactions are grouped by the subsystem or pathway that their identifiers have in BiGG, VMH, KEGG or MetaCyc, so a group may be only a fragment of its pathway.

1. beta-D-Galactosyl-1,4-beta-D-glucosylceramide galactohydrolase (rxn11567_c), EC 3.2.1.23
   H2O + LacCer <-> Galactose + Glucocerebroside  (cytosol)
   Genes: 1042399_._3_._peg_._747

2. beta-D-Galactosyl-1,4-beta-D-glucosylceramide galactohydrolase (rxn02409_c), EC 3.2.1.23
   H2O + LacCer <-> beta D-Galactose + Glucocerebroside  (cytosol)
   Genes: 1042399_._3_._peg_._747

3. Sphingomyelin cholinephosphohydrolase (rxn01844_c), EC 3.1.4.12
   H2O + Sphingomyelin <-> H+ + Ceramide + Phosphocholine  (cytosol)
   Genes: 1042399_._3_._peg_._815

Genes: 1042399_._3_._peg_._747, 1042399_._3_._peg_._815